Fatty acid biosynthesis - Duncaniella sp. C9
KEGG pathway duq00061
Organism: Duncaniella sp. C9 (Prokaryotes > Bacteria > Bacteroidota > Duncaniella)
The steps and any description are KEGG's general ones. This genome's genes are matched to them by orthology.
Only part of this genome's gene assignments is listed here.
Class: Metabolism > Lipid metabolism

Fatty acid biosynthesis, elongation (module M00083, complete in this genome):
1) Acetyl-[acyl-carrier protein] + Malonyl-[acyl-carrier protein] => Acetoacetyl-[acp]. Acetyl-[acyl-carrier protein] + Malonyl-[acyl-carrier protein] <=> Acetoacetyl-[acp] + CO2 + Acyl-carrier protein (R04355, EC 2.3.1.179). Catalysed by 3-oxoacyl-[acyl-carrier-protein] synthase II: fabF (E7745_00830).
2) Acetoacetyl-[acp] <=> (3R)-3-Hydroxybutanoyl-[acyl-carrier protein]. (3R)-3-Hydroxybutanoyl-[acyl-carrier protein] + NADP+ <=> Acetoacetyl-[acp] + NADPH + H+ (R04533, EC 1.1.1.100). Catalysed by 3-oxoacyl-[acyl-carrier protein] reductase: fabG (E7745_10305).
3) (3R)-3-Hydroxybutanoyl-[acyl-carrier protein] <=> But-2-enoyl-[acyl-carrier protein]. Reaction R04428.
4) But-2-enoyl-[acyl-carrier protein] <=> Butyryl-[acp]. Reaction R04429 or R04430.
5) Butyryl-[acp] + Malonyl-[acyl-carrier protein] => 3-Oxohexanoyl-[acp]. Butyryl-[acp] + Malonyl-[acyl-carrier protein] <=> 3-Oxohexanoyl-[acp] + CO2 + Acyl-carrier protein (R04952, EC 2.3.1.179). Catalysed by 3-oxoacyl-[acyl-carrier-protein] synthase II: fabF.
6) 3-Oxohexanoyl-[acp] <=> (3R)-3-Hydroxyhexanoyl-[acyl-carrier protein]. (3R)-3-Hydroxyhexanoyl-[acyl-carrier protein] + NADP+ <=> 3-Oxohexanoyl-[acp] + NADPH + H+ (R04953, EC 1.1.1.100). Catalysed by 3-oxoacyl-[acyl-carrier protein] reductase: fabG.
7) (3R)-3-Hydroxyhexanoyl-[acyl-carrier protein] <=> trans-Hex-2-enoyl-[acp]. Reaction R04954.
8) trans-Hex-2-enoyl-[acp] <=> Hexanoyl-[acp]. Reaction R04955 or R04956.
9) Hexanoyl-[acp] + Malonyl-[acyl-carrier protein] => 3-Oxooctanoyl-[acp]. Hexanoyl-[acp] + Malonyl-[acyl-carrier protein] <=> 3-Oxooctanoyl-[acp] + CO2 + Acyl-carrier protein (R04957, EC 2.3.1.179). Catalysed by 3-oxoacyl-[acyl-carrier-protein] synthase II: fabF.
10) 3-Oxooctanoyl-[acp] <=> (3R)-3-Hydroxyoctanoyl-[acyl-carrier protein]. (3R)-3-Hydroxyoctanoyl-[acyl-carrier protein] + NADP+ <=> 3-Oxooctanoyl-[acp] + NADPH + H+ (R04536, EC 1.1.1.100). Catalysed by 3-oxoacyl-[acyl-carrier protein] reductase: fabG.
11) (3R)-3-Hydroxyoctanoyl-[acyl-carrier protein] <=> trans-Oct-2-enoyl-[acp]. Reaction R04537.
12) trans-Oct-2-enoyl-[acp] <=> Octanoyl-[acp]. Reaction R04958 or R04959.
13) Octanoyl-[acp] + Malonyl-[acyl-carrier protein] => 3-Oxodecanoyl-[acp]. Octanoyl-[acp] + Malonyl-[acyl-carrier protein] <=> 3-Oxodecanoyl-[acp] + CO2 + Acyl-carrier protein (R04960, EC 2.3.1.179). Catalysed by 3-oxoacyl-[acyl-carrier-protein] synthase II: fabF.
14) 3-Oxodecanoyl-[acp] <=> (3R)-3-Hydroxydecanoyl-[acyl-carrier protein]. (3R)-3-Hydroxydecanoyl-[acyl-carrier protein] + NADP+ <=> 3-Oxodecanoyl-[acp] + NADPH (R04534, EC 1.1.1.100). Catalysed by 3-oxoacyl-[acyl-carrier protein] reductase: fabG.
15) (3R)-3-Hydroxydecanoyl-[acyl-carrier protein] <=> trans-Dec-2-enoyl-[acp]. Reaction R04535.
16) trans-Dec-2-enoyl-[acp] <=> Decanoyl-[acp]. Reaction R04961 or R04962.
17) Decanoyl-[acp] + Malonyl-[acyl-carrier protein] => 3-Oxododecanoyl-[acp]. Decanoyl-[acp] + Malonyl-[acyl-carrier protein] <=> 3-Oxododecanoyl-[acp] + CO2 + Acyl-carrier protein (R04963, EC 2.3.1.179). Catalysed by 3-oxoacyl-[acyl-carrier-protein] synthase II: fabF.
18) 3-Oxododecanoyl-[acp] <=> (3R)-3-Hydroxydodecanoyl-[acyl-carrier protein]. (3R)-3-Hydroxydodecanoyl-[acyl-carrier protein] + NADP+ <=> 3-Oxododecanoyl-[acp] + NADPH + H+ (R04964, EC 1.1.1.100). Catalysed by 3-oxoacyl-[acyl-carrier protein] reductase: fabG.
19) (3R)-3-Hydroxydodecanoyl-[acyl-carrier protein] <=> trans-Dodec-2-enoyl-[acp]. Reaction R04965.
20) trans-Dodec-2-enoyl-[acp] <=> Dodecanoyl-[acyl-carrier protein]. Reaction R04724 or R04725.
21) Dodecanoyl-[acyl-carrier protein] + Malonyl-[acyl-carrier protein] => 3-Oxotetradecanoyl-[acp]. Dodecanoyl-[acyl-carrier protein] + Malonyl-[acyl-carrier protein] <=> 3-Oxotetradecanoyl-[acp] + CO2 + Acyl-carrier protein (R04726, EC 2.3.1.179). Catalysed by 3-oxoacyl-[acyl-carrier-protein] synthase II: fabF.
22) 3-Oxotetradecanoyl-[acp] <=> (3R)-3-Hydroxytetradecanoyl-[acyl-carrier protein]. (3R)-3-Hydroxytetradecanoyl-[acyl-carrier protein] + NADP+ <=> 3-Oxotetradecanoyl-[acp] + NADPH + H+ (R04566, EC 1.1.1.100). Catalysed by 3-oxoacyl-[acyl-carrier protein] reductase: fabG.
23) (3R)-3-Hydroxytetradecanoyl-[acyl-carrier protein] <=> trans-Tetradec-2-enoyl-[acp]. Reaction R04568.
24) trans-Tetradec-2-enoyl-[acp] <=> Tetradecanoyl-[acp]. Reaction R04966 or R04967.
25) Tetradecanoyl-[acp] + Malonyl-[acyl-carrier protein] => 3-Oxohexadecanoyl-[acp]. Tetradecanoyl-[acp] + Malonyl-[acyl-carrier protein] <=> 3-Oxohexadecanoyl-[acp] + CO2 + Acyl-carrier protein (R04968, EC 2.3.1.179). Catalysed by 3-oxoacyl-[acyl-carrier-protein] synthase II: fabF.
26) 3-Oxohexadecanoyl-[acp] <=> (3R)-3-Hydroxypalmitoyl-[acyl-carrier protein]. (3R)-3-Hydroxypalmitoyl-[acyl-carrier protein] + NADP+ <=> 3-Oxohexadecanoyl-[acp] + NADPH + H+ (R04543, EC 1.1.1.100). Catalysed by 3-oxoacyl-[acyl-carrier protein] reductase: fabG.
27) (3R)-3-Hydroxypalmitoyl-[acyl-carrier protein] <=> trans-Hexadec-2-enoyl-[acp]. Reaction R04544.
28) trans-Hexadec-2-enoyl-[acp] <=> Hexadecanoyl-[acp]. Reaction R04969 or R04970.

Further reactions:
- Malonyl-CoA => Malonyl-[acyl-carrier protein]. Malonyl-CoA + Acyl-carrier protein <=> CoA + Malonyl-[acyl-carrier protein] (R01626, EC 2.3.1.39). Catalysed by [acyl-carrier-protein] S-malonyltransferase: fabD (E7745_13220).
- Acyl-[acyl-carrier protein] + Malonyl-[acyl-carrier protein] => 3-Oxoacyl-[acyl-carrier protein]. Acyl-[acyl-carrier protein] + Malonyl-[acyl-carrier protein] <=> 3-Oxoacyl-[acyl-carrier protein] + CO2 + Acyl-carrier protein (R02768, EC 2.3.1.179). Catalysed by 3-oxoacyl-[acyl-carrier-protein] synthase II: fabF.
- 3-Oxoacyl-[acyl-carrier protein] <=> (3R)-3-Hydroxyacyl-[acyl-carrier protein]. (3R)-3-Hydroxyacyl-[acyl-carrier protein] + NADP+ <=> 3-Oxoacyl-[acyl-carrier protein] + NADPH + H+ (R02767, EC 1.1.1.100). Catalysed by 3-oxoacyl-[acyl-carrier protein] reductase: fabG.
- Hexadecanoyl-[acp] + Malonyl-[acyl-carrier protein] => 3-Oxostearoyl-[acp]. Hexadecanoyl-[acp] + Malonyl-[acyl-carrier protein] <=> 3-Oxostearoyl-[acp] + Acyl-carrier protein + CO2 (R07762, EC 2.3.1.179). Catalysed by 3-oxoacyl-[acyl-carrier-protein] synthase II: fabF.
- 3-Oxostearoyl-[acp] <=> (3R)-3-Hydroxyoctadecanoyl-[acyl-carrier protein]. 3-Oxostearoyl-[acp] + NADPH + H+ <=> (3R)-3-Hydroxyoctadecanoyl-[acyl-carrier protein] + NADP+ (R07763, EC 1.1.1.100). Catalysed by 3-oxoacyl-[acyl-carrier protein] reductase: fabG.

Modules complete in this genome:
- Fatty acid biosynthesis, elongation (M00083)
